Anthocyanin biosynthesis in Ligilactobacillus salivarius UCC118
Subsystem of Lactobacillus salivarius UCC118 (Tjmoutinho/Lactobacillus), a genome-scale metabolic model of Ligilactobacillus salivarius UCC118. It holds 6 reactions and 1 gene.
The model file names no subsystems; reactions are grouped by the subsystem or pathway that their identifiers have in BiGG, VMH, KEGG or MetaCyc, so a group may be only a fragment of its pathway.

1. hydroxycinnamoyl-CoA:anthocyanidin 3,5-diglucoside 5-O-glucoside-6'''-O-hydroxycinnamoyltransferase (rxn07670_c), EC 2.3.1.153
   4-Coumaroyl-CoA + Pelargonin <-> CoA + Pelargonidin 3-O-beta-D-glucoside 5-O-(6-coumaroyl-beta-D-glucoside)  (cytosol)
   Genes: 362948_._14_._peg_._392

2. hydroxycinnamoyl-CoA:anthocyanidin 3,5-diglucoside 5-O-glucoside-6'''-O-hydroxycinnamoyltransferase (rxn07721_c), EC 2.3.1.153
   Caffeoyl-CoA + Cyanin <-> CoA + Cyanidin 3-glucoside 5-caffeoylglucoside  (cytosol)
   Genes: 362948_._14_._peg_._392

3. hydroxycinnamoyl-CoA:anthocyanidin 3,5-diglucoside 5-O-glucoside-6'''-O-hydroxycinnamoyltransferase (rxn07734_c), EC 2.3.1.153
   Caffeoyl-CoA + Delphin <-> CoA + Delphinidin 3-glucoside 5-caffoyl-glucoside  (cytosol)
   Genes: 362948_._14_._peg_._392

4. hydroxycinnamoyl-CoA:anthocyanidin 3,5-diglucoside 5-O-glucoside-6'''-O-hydroxycinnamoyltransferase (rxn07673_c), EC 2.3.1.153
   4-Coumaroyl-CoA + Delphin <-> CoA + Delphinidin 3-O-beta-D-glucoside 5-O-(6-coumaroyl-beta-D-glucoside)  (cytosol)
   Genes: 362948_._14_._peg_._392

5. hydroxycinnamoyl-CoA:anthocyanidin 3,5-diglucoside 5-O-glucoside-6'''-O-hydroxycinnamoyltransferase (rxn07720_c), EC 2.3.1.153
   Caffeoyl-CoA + Pelargonin <-> CoA + Pelargonidin 3-glucoside 5-caffeoylglucoside  (cytosol)
   Genes: 362948_._14_._peg_._392

6. hydroxycinnamoyl-CoA:anthocyanidin 3,5-diglucoside 5-O-glucoside-6'''-O-hydroxycinnamoyltransferase (rxn07672_c), EC 2.3.1.153
   4-Coumaroyl-CoA + Cyanin <-> CoA + Cyanidin 3-O-beta-D-glucoside 5-O-(6-coumaroyl-beta-D-glucoside)  (cytosol)
   Genes: 362948_._14_._peg_._392